One subsystem of pfal_GV (Chenmengpin/computational-biology), a genome-scale metabolic model of Plasmodium falciparum 3D7: 12 reactions and 6 genes.

reaction | equation | compartment | EC | gene rule | PMID
3-hydroxyacyl-[acyl-carrier-protein] dehydratase (n-C10:0), apicoplast | (R)-3-Hydroxydecanoyl-[acyl-carrierprotein] -> H2O + trans-Dec-2-enoyl-[acyl-carrierprotein] | apicoplast | - | FabZ [PF3D7_1323000] | -
3-hydroxyacyl-[acyl-carrier-protein] dehydratase (n-C12:0), apicoplast | (R)-3-Hydroxydodecanoyl-[acyl-carrierprotein] -> H2O + trans-Dodec-2-enoyl-[acyl-carrierprotein] | apicoplast | - | FabZ [PF3D7_1323000] | -
3-hydroxyacyl-[acyl-carrier-protein] dehydratase (n-C14:0), apicoplast | (R)-3-Hydroxytetradecanoyl-[acyl-carrierprotein] -> H2O + trans-Tetradec-2-enoyl-[acyl-carrierprotein] | apicoplast | - | FabZ [PF3D7_1323000] | -
3-hydroxyacyl-[acyl-carrier-protein] dehydratase (n-C16:0), apicoplast | R-3-hydroxypalmitoyl-[acyl-carrierprotein] -> H2O + trans-Hexadec-2-enoyl-[acyl-carrierprotein] | apicoplast | - | FabZ [PF3D7_1323000] | -
3-hydroxyacyl-[acyl-carrier-protein] dehydratase (n-C4:0), apicoplast | (3R)-3-Hydroxyacyl-[acyl-carrierprotein] -> But-2-enoyl-[acyl-carrierprotein] + H2O | apicoplast | - | FabZ [PF3D7_1323000] | -
3-hydroxyacyl-[acyl-carrier-protein] dehydratase (n-C6:0), apicoplast | (R)-3-Hydroxyhexanoyl-[acyl-carrierprotein] -> H2O + trans-Hex-2-enoyl-[acyl-carrierprotein] | apicoplast | - | FabZ [PF3D7_1323000] | -
3-hydroxyacyl-[acyl-carrier-protein] dehydratase (n-C8:0), apicoplast | (R)-3-Hydroxyoctanoyl-[acyl-carrierprotein] -> H2O + trans-Oct-2-enoyl-[acyl-carrierprotein] | apicoplast | - | FabZ [PF3D7_1323000] | -
acetyl-CoA carboxylase | Acetyl-CoA + ATP + Bicarbonate -> ADP + H+ + Malonyl-CoA + Phosphate | cytosol | 6.4.1.2 | (HCS2 [PF3D7_1460000] or ACC [PF3D7_1469600]) and HCS1 [PF3D7_1026900] | -
acetyl-CoA carboxylase, apicoplast | Acetyl-CoA + ATP + Bicarbonate -> ADP + H+ + Malonyl-CoA + Phosphate | apicoplast | - | (HCS2 [PF3D7_1460000] or ACC [PF3D7_1469600]) and HCS1 [PF3D7_1026900] | -
fatty-acyl-ACP hydrolase | H2O + Myristoyl-ACP(n-C14:0ACP) -> acylcarrierprotein + H+ + tetradecanoate(n-C14:0) | apicoplast | - | - | -
fatty-acyl-ACP hydrolase, apicoplast | H2O + Palmitoyl-ACP(n-C16:0ACP) -> acylcarrierprotein + H+ + Hexadecanoate(n-C16:0) | apicoplast | - | - | -
triose-phosphate isomerase (apicoplast) | Dihydroxyacetonephosphate <-> Glyceraldehyde3-phosphate | apicoplast | 5.3.1.1 | TIM [PF3D7_1439900] or PF3D7_0318800 | -

Genes: FabZ, HCS2, ACC, HCS1, TIM, PF3D7_0318800

Subsystem: Fatty Acid Biosynthesis